Pathway: Histidine metabolism - Enterobacter sp. ODB01
KEGG pathway end00340
Organism: Enterobacter sp. ODB01 (Prokaryotes > Bacteria > Enterobacteria > Enterobacter)
Projected from a reference pathway through KEGG orthologs, so not all of it need apply to this organism.
Class: Metabolism > Amino acid metabolism

Histidine biosynthesis, PRPP => histidine (module M00026, complete in this genome):
1) 5-Phospho-alpha-D-ribose 1-diphosphate <=> 1-(5-Phospho-D-ribosyl)-ATP. 1-(5-Phospho-D-ribosyl)-ATP + Diphosphate <=> ATP + 5-Phospho-alpha-D-ribose 1-diphosphate (R01071, EC 2.4.2.17). Catalysed by ATP phosphoribosyltransferase: hisG (A4308_19170).
2) 1-(5-Phospho-D-ribosyl)-ATP => Phosphoribosyl-AMP. 1-(5-Phospho-D-ribosyl)-ATP + H2O <=> Phosphoribosyl-AMP + Diphosphate (R04035, EC 3.6.1.31). Catalysed by phosphoribosyl-AMP cyclohydrolase / phosphoribosyl-ATP pyrophosphohydrolase: A4308_19205.
3) Phosphoribosyl-AMP => 5-(5-Phospho-D-ribosylaminoformimino)-1-(5-phosphoribosyl)-imidazole-4-carboxamide. Phosphoribosyl-AMP + H2O <=> 5-(5-Phospho-D-ribosylaminoformimino)-1-(5-phosphoribosyl)-imidazole-4-carboxamide (R04037, EC 3.5.4.19). Catalysed by phosphoribosyl-AMP cyclohydrolase / phosphoribosyl-ATP pyrophosphohydrolase: A4308_19205.
4) 5-(5-Phospho-D-ribosylaminoformimino)-1-(5-phosphoribosyl)-imidazole-4-carboxamide <=> N-(5'-Phospho-D-1'-ribulosylformimino)-5-amino-1-(5''-phospho-D-ribosyl)-4-imidazolecarboxamide (R04640, EC 5.3.1.16). Catalysed by phosphoribosylformimino-5-aminoimidazole carboxamide ribotide isomerase: A4308_19195.
5) N-(5'-Phospho-D-1'-ribulosylformimino)-5-amino-1-(5''-phospho-D-ribosyl)-4-imidazolecarboxamide => D-erythro-1-(Imidazol-4-yl)glycerol 3-phosphate. N-(5'-Phospho-D-1'-ribulosylformimino)-5-amino-1-(5''-phospho-D-ribosyl)-4-imidazolecarboxamide + L-Glutamine <=> D-erythro-1-(Imidazol-4-yl)glycerol 3-phosphate + 1-(5'-Phosphoribosyl)-5-amino-4-imidazolecarboxamide + L-Glutamate (R04558, EC 4.3.2.10). Catalysed by imidazole glycerol-phosphate synthase subunit HisF: A4308_19200; imidazole glycerol-phosphate synthase subunit HisH: hisH (A4308_19190).
6) D-erythro-1-(Imidazol-4-yl)glycerol 3-phosphate => 3-(Imidazol-4-yl)-2-oxopropyl phosphate. D-erythro-1-(Imidazol-4-yl)glycerol 3-phosphate <=> 3-(Imidazol-4-yl)-2-oxopropyl phosphate + H2O (R03457, EC 4.2.1.19). Catalysed by imidazoleglycerol-phosphate dehydratase / histidinol-phosphatase: A4308_19185.
7) 3-(Imidazol-4-yl)-2-oxopropyl phosphate <=> L-Histidinol phosphate. L-Histidinol phosphate + 2-Oxoglutarate <=> 3-(Imidazol-4-yl)-2-oxopropyl phosphate + L-Glutamate (R03243, EC 2.6.1.9). Catalysed by histidinol-phosphate aminotransferase: A4308_19180.
8) L-Histidinol phosphate => L-Histidinol. L-Histidinol phosphate + H2O <=> L-Histidinol + Orthophosphate (R03013, EC 3.1.3.15). Catalysed by imidazoleglycerol-phosphate dehydratase / histidinol-phosphatase: A4308_19185.
9) L-Histidinol => L-Histidinal. L-Histidinol + NAD+ <=> L-Histidinal + NADH + H+ (R03012, EC 1.1.1.23). Catalysed by histidinol dehydrogenase: hisD (A4308_19175).
10) L-Histidinal => L-Histidine. L-Histidinal + H2O + NAD+ <=> L-Histidine + NADH + H+ (R01163, EC 1.1.1.23). Catalysed by histidinol dehydrogenase: hisD.

Histidine degradation, histidine => N-formiminoglutamate => glutamate (module M00045, complete in this genome):
1) L-Histidine => Urocanate. L-Histidine <=> Urocanate + Ammonia (R01168, EC 4.3.1.3). Catalysed by histidine ammonia-lyase: A4308_10590.
2) Urocanate => 4-Imidazolone-5-propanoate. 4-Imidazolone-5-propanoate <=> Urocanate + H2O (R02914, EC 4.2.1.49). Catalysed by urocanate hydratase: A4308_10585.
3) 4-Imidazolone-5-propanoate => N-Formimino-L-glutamate. 4-Imidazolone-5-propanoate + H2O <=> N-Formimino-L-glutamate (R02288, EC 3.5.2.7). Catalysed by imidazolonepropionase: A4308_10570.
4) N-Formimino-L-glutamate => N-Formyl-L-glutamate. Reaction R02286. No gene is listed for this step.
5) N-Formyl-L-glutamate => L-Glutamate. Reaction R00525. No gene is listed for this step.
* Alternative to steps 4-5: N-Formimino-L-glutamate => L-Glutamate. N-Formimino-L-glutamate + H2O <=> L-Glutamate + Formamide (R02285, EC 3.5.3.8). Catalysed by formiminoglutamase: A4308_10575.

Further reactions:
* L-Glutamate + L-Cysteine => gamma-L-Glutamyl-L-cysteine. ATP + L-Glutamate + L-Cysteine <=> ADP + Orthophosphate + gamma-L-Glutamyl-L-cysteine (R00894, EC 6.3.2.2). Catalysed by glutamate---cysteine ligase: A4308_02100.

Modules complete in this genome:
* Histidine biosynthesis, PRPP => histidine (M00026)
* Histidine degradation, histidine => N-formiminoglutamate => glutamate (M00045)
